Xylene degradation in Desulfovibrio magneticus (strain ATCC 700980 / DSM 13731 / RS-1)
Subsystem of Path2Models BMID000000141608, a genome-scale metabolic model of Desulfovibrio magneticus (strain ATCC 700980 / DSM 13731 / RS-1). It holds 6 reactions and 4 genes.
The model assigns no subsystems; reactions are grouped by the KEGG pathway of their KEGG reaction, so a group may be only a fragment of its pathway. Arrows are two-way because the pipeline did not curate directions.

1. R05298, EC 4.1.3.-, 4.1.3.39
   pyruvate + propanal ⇌ 4-hydroxy-2-oxohexanoate  (intracellular)
   Genes: DMR_24610 or MetaCyc_GHJL_2488_MONOMER
   KEGG R05298

2. R05297, EC 4.2.1.132, 4.2.1.80
   2-Hydroxy-cis-hex-2,4-dienoate + H2O ⇌ 4-hydroxy-2-oxohexanoate  (intracellular)
   KEGG R05297, R05864

3. 2-Hydroxy-5-methyl-cis,cis-muconate 2-Oxo-5-methyl-cis-muconate isomerase, EC 5.3.2.-
   2-Hydroxy-5-methyl-cis,cis-muconate ⇌ 5-methyl-2-oxo-3-hexene-1,6-dioate  (intracellular)
   Genes: DMR_26410
   KEGG R05389

4. R02601, EC 4.2.1.-, 4.2.1.80
   H2O + 2-Hydroxy-2,4-pentadienoate ⇌ 4-hydroxy-2-oxopentanoate  (intracellular)
   KEGG R02601

5. 4-hydroxy-2-oxopentanoate pyruvate-lyase (acetaldehyde-forming), EC 4.1.3.39
   pyruvate + acetaldehyde ⇌ 4-hydroxy-2-oxopentanoate  (intracellular)
   Genes: DMR_24610 or MetaCyc_GHJL_2488_MONOMER
   KEGG R00750

6. acetaldehyde:NAD+ oxidoreductase (CoA-acetylating), EC 1.2.1.10
   H(+) + NADH(2-) + acetyl-CoA(4-) ⇌ CoA + acetaldehyde + NAD(+)  (intracellular)
   Genes: MetaCyc_GHJL_3994_MONOMER
   KEGG R00228

Genes: DMR_24610, MetaCyc_GHJL_2488_MONOMER, DMR_26410, MetaCyc_GHJL_3994_MONOMER